AGORA2 Lactobacillus jensenii 115 3 CHN: Pyruvate metabolism
Organism: Lactobacillus jensenii 115 3 CHN
16 reactions and 21 genes.
Reactions are grouped by the subsystem they have in other AGORA2 strains.

1. L-Citramalyl-CoA hydro-lyase
   (3S)-citramalyl-CoA(5-) <-> H2O + itaconyl-CoA(5-)  (cytoplasm)
   Genes: WP_006587270.1

2. acetoin dehydrogenase, EC 1.1.1.5
   (R)-Acetoin + NAD+ -> Diacetyl + H+ + NADH  (cytoplasm)
   Genes: HMPREF0974_RS07645
   MetaNetX MNXR15024

3. (R)-Acetoin racemase
   (R)-Acetoin <-> (S)-Acetoin  (cytoplasm)
   Genes: WP_006586916.1 or HMPREF0974_RS01235

4. alcohol dehydrogenase (glycerol), EC 1.1.1.1
   D-Glyceraldehyde + H+ + NADH <-> Glycerol + NAD+  (cytoplasm)
   Genes: HMPREF0974_RS03895
   MetaNetX MNXR68334

5. Dihydroxyacetone phosphotransferase, EC 2.7.1.121
   glycerone + Phosphoenolpyruvate -> Dihydroxyacetone phosphate + Pyruvate  (cytoplasm)
   Genes: HMPREF0974_RS04145 or HMPREF0974_RS04145 or HMPREF0974_RS04140 or HMPREF0974_RS04135
   MetaNetX MNXR1539

6. D-Lactate Dehydrogenase, EC 1.1.1.28
   D-lactate + NAD+ <-> H+ + NADH + Pyruvate  (cytoplasm)
   Genes: HMPREF0974_RS01920 or HMPREF0974_RS05630 or HMPREF0974_RS05630 or HMPREF0974_RS01920
   Rhea 16372; KEGG R00704; MetaNetX MNXR101037

7. pyruvate oxidase, EC 1.2.3.3
   H+ + O2 + phosphate + Pyruvate -> Acetyl phosphate + CO2 + Hydrogen peroxide  (cytoplasm)
   Genes: HMPREF0974_RS05840 or WP_022091363.1
   MetaNetX MNXR4372

8. acetate kinase, EC 2.7.2.1
   Acetate + ATP <-> Acetyl phosphate + ADP  (cytoplasm)
   Genes: HMPREF0974_RS01675 or WP_006587427.1
   MetaNetX MNXR390

9. acylphosphatase (2), EC 3.6.1.7
   Acetyl phosphate + H2O -> Acetate + H+ + phosphate  (cytoplasm)
   Genes: HMPREF0974_RS03000
   MetaNetX MNXR461

10. Pyrophosphate:acetate phosphotransferase
   Acetate + Diphosphate -> Acetyl phosphate + phosphate  (cytoplasm)
   Genes: WP_022091315.1 or HMPREF0974_RS06635
   MetaNetX MNXR8294

11. phosphotransacetylase, EC 2.3.1.8
   Acetyl-CoA + phosphate <-> Acetyl phosphate + CoA  (cytoplasm)
   Genes: HMPREF0974_RS01830 or WP_006586985.1
   MetaNetX MNXR4502

12. D-Lactate dehydrogenase irreversible, EC 1.1.2.4, 1.1.2.5
   2 Ferricytochrome c + D-lactate -> 2 Ferrocytochrome C + 2 H+ + Pyruvate  (cytoplasm)
   Genes: HMPREF0974_RS01920 or HMPREF0974_RS05630
   MetaNetX MNXR68632

13. D-lactate dehydrogenase, EC 1.1.2.4
   D-lactate + Ubiquinone-8 -> Pyruvate + Ubiquinol-8  (cytoplasm)
   Genes: HMPREF0974_RS01920 or HMPREF0974_RS05630
   MetaNetX MNXR69308

14. L-Lactate dehydrogenase, irreversible
   2 Ferricytochrome c + L-lactate -> 2 Ferrocytochrome C + 2 H+ + Pyruvate  (cytoplasm)
   Genes: WP_006586821.1 or HMPREF0974_RS00740

15. L-Lactate dehydrogenase (ubiquinone), EC 1.1.2.3
   L-lactate + Ubiquinone-8 -> Pyruvate + Ubiquinol-8  (cytoplasm)
   Genes: HMPREF0974_RS00740 or WP_006586821.1
   MetaNetX MNXR55668

16. L-Lactate dehydrogenase (menaquinone), EC 1.1.2.3
   L-lactate + Menaquinone 8 -> Menaquinol 8 + Pyruvate  (cytoplasm)
   Genes: HMPREF0974_RS00740 or WP_006586821.1
   MetaNetX MNXR69304

Genes: WP_006587270.1, HMPREF0974_RS01675, WP_006587427.1, HMPREF0974_RS07645, WP_006586916.1, HMPREF0974_RS01235, HMPREF0974_RS03000, HMPREF0974_RS03895, HMPREF0974_RS04145, HMPREF0974_RS04140, HMPREF0974_RS04135, HMPREF0974_RS01920, HMPREF0974_RS05630, WP_006586821.1, HMPREF0974_RS00740, WP_022091315.1, HMPREF0974_RS06635, HMPREF0974_RS01830, WP_006586985.1, HMPREF0974_RS05840, WP_022091363.1